Pathway: Methane metabolism - Mesorhizobium sp. ANAO-SY3R2
KEGG pathway mess00680
Organism: Mesorhizobium sp. ANAO-SY3R2 (Prokaryotes > Bacteria > Alphaproteobacteria > Mesorhizobium)
Genes are placed on KEGG's reference pathway by orthology. The organism may not use every step.
Class: Metabolism > Energy metabolism

## Reactions
* Glycine => L-Serine. 5,10-Methylenetetrahydrofolate + Glycine + H2O <=> Tetrahydrofolate + L-Serine (R00945, EC 2.1.2.1). Catalysed by glycine hydroxymethyltransferase: glyA (ABSY17_16450).
* D-Glycerate => 2-Phospho-D-glycerate. D-Glycerate + ATP <=> 2-Phospho-D-glycerate + ADP (R08572, EC 2.7.1.165). Catalysed by glycerate 2-kinase: ABSY17_07320.
* 2-Phospho-D-glycerate <=> Phosphoenolpyruvate. 2-Phospho-D-glycerate <=> Phosphoenolpyruvate + H2O (R00658, EC 4.2.1.11). Catalysed by enolase 1/2/3: eno (ABSY17_12660).
* Oxaloacetate => (S)-Malate. (S)-Malate + NAD+ <=> Oxaloacetate + NADH + H+ (R00342, EC 1.1.1.37). Catalysed by malate dehydrogenase: mdh (ABSY17_24860).
* (2R)-3-Sulfolactate => 3-Sulfopyruvate. (2R)-3-Sulfolactate + NAD+ <=> 3-Sulfopyruvate + NADH + H+ (R07136, EC 1.1.1.37). Catalysed by malate dehydrogenase: mdh.
* Glycerone phosphate <=> D-Fructose 1,6-bisphosphate. D-Fructose 1,6-bisphosphate <=> Glycerone phosphate + D-Glyceraldehyde 3-phosphate (R01068, EC 4.1.2.13). Catalysed by fructose-bisphosphate aldolase, class I: ABSY17_05510.
* D-Fructose 1,6-bisphosphate => D-Fructose 6-phosphate. D-Fructose 1,6-bisphosphate + H2O <=> D-Fructose 6-phosphate + Orthophosphate (R00762, EC 3.1.3.11). Catalysed by fructose-1,6-bisphosphatase II / sedoheptulose-1,7-bisphosphatase: glpX (ABSY17_14630).
* D-Fructose 6-phosphate => D-Fructose 1,6-bisphosphate. ATP + D-Fructose 6-phosphate <=> ADP + D-Fructose 1,6-bisphosphate (R00756, EC 2.7.1.11). Catalysed by ATP-dependent phosphofructokinase / diphosphate-dependent phosphofructokinase: ABSY17_07165.
* Methanol => Formaldehyde. Methanol + 2 Ferricytochrome cL <=> Formaldehyde + 2 Ferrocytochrome cL + 2 H+ (R01146, EC 1.1.2.10). Catalysed by lanthanide-dependent methanol dehydrogenase: ABSY17_16805.
* L-Serine => 5,10-Methylenetetrahydromethanopterin. L-Serine + 5,6,7,8-Tetrahydromethanopterin <=> 5,10-Methylenetetrahydromethanopterin + Glycine + H2O (R09099, EC 2.1.2.1). Catalysed by glycine hydroxymethyltransferase: glyA.
* Formate => CO2. Formate + NAD+ <=> H+ + CO2 + NADH (R00519, EC 1.17.1.9). Catalysed by formate dehydrogenase major subunit: fdnG (ABSY17_02710), fdhF (ABSY17_20445); formate dehydrogenase iron-sulfur subunit: fdxH (ABSY17_02705), ABSY17_20440; formate dehydrogenase subunit delta: ABSY17_20455; formate dehydrogenase subunit gamma: ABSY17_02700, ABSY17_20435.
* Methanol => Formaldehyde. Methanol + NAD+ <=> Formaldehyde + NADH + H+ (R00605, EC 1.1.1.244). Catalysed by methanol dehydrogenase: ABSY17_07035.
* Formaldehyde <=> S-(Hydroxymethyl)glutathione. Glutathione + Formaldehyde <=> S-(Hydroxymethyl)glutathione (R06982, EC 4.4.1.22). Catalysed by S-(hydroxymethyl)glutathione synthase: gfa (ABSY17_16760).
* S-(Hydroxymethyl)glutathione => S-Formylglutathione. S-(Hydroxymethyl)glutathione + NAD+ <=> S-Formylglutathione + NADH + H+ (R06983, EC 1.1.1.284). Catalysed by S-(hydroxymethyl)glutathione dehydrogenase / alcohol dehydrogenase: ABSY17_14500, ABSY17_16755.
* S-Formylglutathione => Formate. S-Formylglutathione + H2O <=> Formate + Glutathione (R00527, EC 3.1.2.12). Catalysed by S-formylglutathione hydrolase: fghA (ABSY17_06080).
* N-Methyl-L-glutamate => Formaldehyde. N-Methyl-L-glutamate + Acceptor + H2O <=> L-Glutamate + Formaldehyde + Reduced acceptor (R00609, EC 1.5.99.5). Catalysed by methylglutamate dehydrogenase subunit A: ABSY17_11355; methylglutamate dehydrogenase subunit B: ABSY17_11350; methylglutamate dehydrogenase subunit C: ABSY17_11345.

## Modules complete in this genome
* Serine biosynthesis, glycerate-3P => serine (M00020)
